Cysteine Metabolism in an organism or community that the file does not name
Subsystem of iECOK1_1307 (pascalaldo/bigg_models_data), a genome-scale metabolic model of an organism or community that the file does not name. It holds 14 reactions and 23 genes.
The model file names no subsystems; reactions are grouped by the subsystem or pathway that their identifiers have in BiGG, VMH, KEGG or MetaCyc, so a group may be only a fragment of its pathway.

1. alanyl aminopeptidase (cys-gly), EC 3.4.11.1, 3.4.11.2, 3.4.11.23
   Cys-Gly + H2O → L-Cysteine + Glycine  (cytosol)
   Genes: ECOK1_0260 or ECOK1_0999 or ECOK1_4777 or ECOK1_2871

2. Cysteine Desulfhydrase, EC 4.4.1.1, 4.4.1.28, 4.4.1.8
   L-Cysteine + H2O → Hydrogen sulfide + Ammonium + Pyruvate  (cytosol)
   Genes: ECOK1_4157 or ECOK1_3424

3. cysteine synthase, EC 2.5.1.47, 2.5.1.65
   O-Acetyl-L-serine + Hydrogen sulfide → Acetate + L-Cysteine + H+  (cytosol)
   Genes: ECOK1_2731 or ECOK1_2737

4. D-cysteine desulfhydrase, EC 4.4.1.15
   D-Cysteine + H2O → Hydrogen sulfide + Ammonium + Pyruvate  (cytosol)
   Genes: ECOK1_2036

5. L-cysteine sulfinic acid desulfurase, EC 4.1.1.12, 4.4.1.1
   3-Sulfino-L-alanine + 2 H+ → L-Alanine + sulfur dioxide  (cytosol)
   Genes: ECOK1_3186

6. 3-mercaptopyruvate sulfurtransferase, EC 2.8.1.2
   Hydrogen cyanide + Mercaptopyruvate → H+ + Pyruvate + Thiocyanate  (cytosol)
   Genes: ECOK1_2869

7. Sulfate adenyltransferase, EC 2.7.7.4
   ATP + GTP + H2O + Sulfate → Adenosine 5'-phosphosulfate + GDP + Phosphate + Diphosphate  (cytosol)
   Genes: ECOK1_3130 and ECOK1_3131

8. adenylyl-sulfate kinase, EC 2.7.1.25
   Adenosine 5'-phosphosulfate + ATP → ADP + H+ + 3'-Phosphoadenylyl sulfate  (cytosol)
   Genes: ECOK1_3129

9. phosphoadenylyl-sulfate reductase (thioredoxin), EC 1.8.4.8
   3'-Phosphoadenylyl sulfate + Reduced thioredoxin → 2 H+ + Adenosine 3',5'-bisphosphate + Sulfite + Oxidized thioredoxin  (cytosol)
   Genes: (ECOK1_3133 and ECOK1_2926) or (ECOK1_3133 and ECOK1_4226)

10. 3',5'-bisphosphate nucleotidase, EC 3.1.3.7, 3.1.3.97
   H2O + Adenosine 3',5'-bisphosphate → AMP + Phosphate  (cytosol)
   Genes: ECOK1_4735

11. phosphoadenylyl-sulfate reductase (glutaredoxin), EC 1.8.4.8
   glutaredoxin (reduced) + 3'-Phosphoadenylyl sulfate → glutaredoxin (oxidized) + 2 H+ + Adenosine 3',5'-bisphosphate + Sulfite  (cytosol)
   Genes: (ECOK1_3133 and ECOK1_0851) or (ECOK1_3133 and ECOK1_1172) or (ECOK1_3133 and ECOK1_1773) or (ECOK1_3133 and ECOK1_4054)

12. serine O-acetyltransferase, EC 2.3.1.30
   Acetyl-CoA + L-Serine ⇌ O-Acetyl-L-serine + CoA  (cytosol)
   Genes: ECOK1_4051

13. O-acetyl-L-serine sulfhydrylase, EC 2.5.1.47
   O-Acetyl-L-serine + Thiosulfate → Acetate + S-Sulfo-L-cysteine  (cytosol)
   Genes: ECOK1_2737

14. S-sulfo-L-cysteine sulfite lyase
   2 Reduced glutathione + S-Sulfo-L-cysteine → L-Cysteine + Oxidized glutathione + H+ + Sulfite  (cytosol)

Genes: ECOK1_3129, ECOK1_0260, ECOK1_0999, ECOK1_4777, ECOK1_2871, ECOK1_4735, ECOK1_2036, ECOK1_4157, ECOK1_3424, ECOK1_2731, ECOK1_2737, ECOK1_3186, ECOK1_2869, ECOK1_3133, ECOK1_2926, ECOK1_4226, ECOK1_0851, ECOK1_1172, ECOK1_1773, ECOK1_4054, ECOK1_3130, ECOK1_3131, ECOK1_4051